Hyphomicrobium-nitrativorans (paromita98/RECONSTRUCTION-OF-GENOME-SCALE-METABOLIC-MODEL): PHLOROGLUCINOL-DEG-PWY
Organism: Hyphomicrobium nitrativorans
8 reactions and 1 gene.

reaction | equation | compartment | EC | gene rule | PMID
rxn03619_c0: dihydrophloroglucinol:NADP+ oxidoreductase | NADP + Dihydrophloroglucinol <-> H+ + NADPH + Phloroglucinol | cytosol | 1.3.1.57 | - | -
rxn07622_c0: rxn07622 | H2O + Dihydrophloroglucinol -> H+ + 3-Hydroxy-5-oxohexanoate | cytosol | 3.7.1.- | - | -
rxn07623_c0: 3-hydroxy-5-oxohexanoyl-CoA:acetate CoA-transferase | H+ + Acetyl-CoA + 3-Hydroxy-5-oxohexanoate <-> Acetate + 3-Hydroxy-5-oxohexanoyl-CoA | cytosol | 2.8.3.1, 2.8.3.8 | NC_022997_1_2224760_2223093 | -
rxn00875_c0: Butanoyl-CoA:acetate CoA-transferase | Acetate + Butyryl-CoA <-> Acetyl-CoA + Butyrate | cytosol | 2.8.3.1, 2.8.3.8 | NC_022997_1_2224760_2223093 | -
rxn00990_c0: Acetoacetyl-CoA:acetate CoA-transferase | Acetate + Acetoacetyl-CoA <-> Acetyl-CoA + Acetoacetate | cytosol | 2.8.3.1, 2.8.3.8 | NC_022997_1_2224760_2223093 | -
rxn07624_c0: rxn07624 | CoA + 3-Hydroxy-5-oxohexanoyl-CoA <-> H+ + Acetyl-CoA + (S)-3-Hydroxybutyryl-CoA | cytosol | 2.3.1.- | - | -
rxn08733_c0: Acetyl-CoA:hexanoate-CoA transferase | Acetyl-CoA + Hexanoate <-> Acetate + Hexanoyl-CoA | cytosol | 2.8.3.1, 2.8.3.8 | NC_022997_1_2224760_2223093 | -
rxn05833_c0: Acyl-CoA:acetate CoA-transferase | Acetate + Acyl-CoA -> H+ + Acetyl-CoA + Alkanate | cytosol | 2.8.3.1, 2.8.3.8 | NC_022997_1_2224760_2223093 | -